One subsystem of AGORA2 Klebsiella pneumoniae ATCC BAA 1705, a genome-scale metabolic model of Klebsiella pneumoniae ATCC BAA 1705, version 2.01: 211 reactions and 91 genes (part 2 of 2).
Reactions are grouped by the subsystem they have in other AGORA2 strains.

reaction | equation | compartment | EC | gene rule | PMID
anteisoheptadecanoyl-CDPdiacylglycerol-serine O-phosphatidyltransferase | CDP-1,2-dianteisoheptadecanoylglycerol (14-methyl-hexadecanoyl, anteiso-C17) + L-serine → CMP + H+ + Phosphatidylserine (14-methyl-hexadecanoyl, anteiso-C17) | cytoplasm | 2.7.8.8 | KPBAA1705_RS26645 | -
anteisoheptadecanoyl-phosphatidylserine decarboxylase | H+ + Phosphatidylserine (14-methyl-hexadecanoyl, anteiso-C17) → CO2 + Phosphatidylethanolamine (14-methyl-hexadecanoyl, anteiso-C17) | cytoplasm | 4.1.1.65 | KPBAA1705_RS10690 | -
isotetradecanoyl-glycerol-3-phosphate O-acyltransferase | Glycerol 3-phosphate + H+ + fa1coa,Iso-C14:0 CoA Isotetradecanoyl-CoA → 1-isotetradecanoyl-sn-glycerol 3-phosphate (12-methyl-tridecanoyl, iso-C14) + CoA | cytoplasm | 2.3.1.15 | KPBAA1705_RS16545 or WP_002916866.1 or (KPBAA1705_RS0128030 and KPBAA1705_RS23485) | -
isotetradecanoyl-1-acylglycerol-3-phosphate O-acyltransferase | 1-isotetradecanoyl-sn-glycerol 3-phosphate (12-methyl-tridecanoyl, iso-C14) + fa1coa,Iso-C14:0 CoA Isotetradecanoyl-CoA → CoA + H+ + 1,2-diisotetradecanoyl-sn-glycerol 3-phosphate (12-methyl-tridecanoyl, iso-C14) | cytoplasm | 2.3.1.51 | KPBAA1705_RS23625 or WP_002916826.1 | -
isotetradecanoyl-phosphatidate cytidylyltransferase | CTP + H+ + 1,2-diisotetradecanoyl-sn-glycerol 3-phosphate (12-methyl-tridecanoyl, iso-C14) → CDP-1,2-diisotetradecanoylglycerol (12-methyl-tridecanoyl, iso-C14) + Diphosphate | cytoplasm | 2.7.7.41 | KPBAA1705_RS05320 or WP_002889318.1 | -
isotetradecanoyl-CDPdiacylglycerolsn-glycerol-3-phosphate 3-phosphatidyltransferase | CDP-1,2-diisotetradecanoylglycerol (12-methyl-tridecanoyl, iso-C14) + Glycerol 3-phosphate → CMP + H+ + Phosphatidylglycerophosphate (12-methyltridecanoyl, iso-C14) | cytoplasm | 2.7.8.5 | KPBAA1705_RS15065 or WP_002911537.1 | -
isotetradecanoyl-Phosphatidylglycerophosphate phosphohydrolase | H2O + Phosphatidylglycerophosphate (12-methyltridecanoyl, iso-C14) → Phosphatidylglycerol (12-methyltridecanoyl, iso-C14) + phosphate | cytoplasm | 3.1.3.27 | WP_004191729.1 or KPBAA1705_RS17620 | -
isotetradecanoyl-CDPdiacylglycerol-serine O-phosphatidyltransferase | CDP-1,2-diisotetradecanoylglycerol (12-methyl-tridecanoyl, iso-C14) + L-serine → CMP + H+ + Phosphatidylserine (12-methyl-tridecanoyl, iso-C14) | cytoplasm | 2.7.8.8 | KPBAA1705_RS26645 | -
isotetradecanoyl-phosphatidylserine decarboxylase | H+ + Phosphatidylserine (12-methyl-tridecanoyl, iso-C14) → CO2 + Phosphatidylethanolamine (12-methyl-tridecanoyl, iso-C14) | cytoplasm | 4.1.1.65 | KPBAA1705_RS10690 | -
isopentadecanoyl-glycerol-3-phosphate O-acyltransferase | Glycerol 3-phosphate + H+ + fa3coa,Iso-C15:0 CoA Isopentadecanoyl-CoA → 1-isopentadecanoyl-sn-glycerol 3-phosphate (13-methyl-tetradecanoyl, iso-C15) + CoA | cytoplasm | 2.3.1.15 | WP_002916866.1 or KPBAA1705_RS16545 or (KPBAA1705_RS0128030 and KPBAA1705_RS23485) | -
isopentadecanoyl-1-acylglycerol-3-phosphate O-acyltransferase | 1-isopentadecanoyl-sn-glycerol 3-phosphate (13-methyl-tetradecanoyl, iso-C15) + fa3coa,Iso-C15:0 CoA Isopentadecanoyl-CoA → CoA + H+ + 1,2-diisopentadecanoyl-sn-glycerol 3-phosphate (13-methyl-tetradecanoyl, iso-C15) | cytoplasm | 2.3.1.51 | KPBAA1705_RS23625 or WP_002916826.1 | -
isopentadecanoyl-phosphatidate cytidylyltransferase | CTP + H+ + 1,2-diisopentadecanoyl-sn-glycerol 3-phosphate (13-methyl-tetradecanoyl, iso-C15) → CDP-1,2-diisopentadecanoylglycerol (13-methyl-tetradecanoyl, iso-C15) + Diphosphate | cytoplasm | 2.7.7.41 | KPBAA1705_RS05320 or WP_002889318.1 | -
isopentadecanoyl-CDPdiacylglycerolsn-glycerol-3-phosphate 3-phosphatidyltransferase | CDP-1,2-diisopentadecanoylglycerol (13-methyl-tetradecanoyl, iso-C15) + Glycerol 3-phosphate → CMP + H+ + Phosphatidylglycerophosphate (13-methyltetradecanoyl, iso-C15) | cytoplasm | 2.7.8.5 | WP_002911537.1 or KPBAA1705_RS15065 | -
isopentadecanoyl-Phosphatidylglycerophosphate phosphohydrolase | H2O + Phosphatidylglycerophosphate (13-methyltetradecanoyl, iso-C15) → Phosphatidylglycerol (13-methyltetradecanoyl, iso-C15) + phosphate | cytoplasm | 3.1.3.27 | KPBAA1705_RS17620 or WP_004191729.1 | -
isopentadecanoyl-CDPdiacylglycerol-serine O-phosphatidyltransferase | CDP-1,2-diisopentadecanoylglycerol (13-methyl-tetradecanoyl, iso-C15) + L-serine → CMP + H+ + Phosphatidylserine (13-methyl-tetradecanoyl, iso-C15) | cytoplasm | 2.7.8.8 | KPBAA1705_RS26645 | -
isopentadecanoyl-phosphatidylserine decarboxylase | H+ + Phosphatidylserine (13-methyl-tetradecanoyl, iso-C15) → CO2 + Phosphatidylethanolamine (13-methyl-tetradecanoyl, iso-C15) | cytoplasm | 4.1.1.65 | KPBAA1705_RS10690 | -
isohexadecanoyl-glycerol-3-phosphate O-acyltransferase | Glycerol 3-phosphate + H+ + fa6coa,Iso-C16:0 CoA Isohexadecanoyl-CoA → 1-isohexadecanoyl-sn-glycerol 3-phosphate (14-methyl-pentadecanoyl, iso-C16) + CoA | cytoplasm | 2.3.1.15 | WP_002916866.1 or KPBAA1705_RS16545 or (KPBAA1705_RS0128030 and KPBAA1705_RS23485) | -
isohexadecanoyl-1-acylglycerol-3-phosphate O-acyltransferase | 1-isohexadecanoyl-sn-glycerol 3-phosphate (14-methyl-pentadecanoyl, iso-C16) + fa6coa,Iso-C16:0 CoA Isohexadecanoyl-CoA → CoA + H+ + 1,2-diisohexadecanoyl-sn-glycerol 3-phosphate (14-methyl-pentadecanoyl, iso-C16) | cytoplasm | 2.3.1.51 | KPBAA1705_RS23625 or WP_002916826.1 | -
isohexadecanoyl-phosphatidate cytidylyltransferase | CTP + H+ + 1,2-diisohexadecanoyl-sn-glycerol 3-phosphate (14-methyl-pentadecanoyl, iso-C16) → CDP-1,2-diisohexadecanoylglycerol (14-methyl-pentadecanoyl, iso-C16) + Diphosphate | cytoplasm | 2.7.7.41 | WP_002889318.1 or KPBAA1705_RS05320 | -
isohexadecanoyl-CDPdiacylglycerolsn-glycerol-3-phosphate 3-phosphatidyltransferase | CDP-1,2-diisohexadecanoylglycerol (14-methyl-pentadecanoyl, iso-C16) + Glycerol 3-phosphate → CMP + H+ + Phosphatidylglycerophosphate (14-methylpentadecanoyl, iso-C16) | cytoplasm | 2.7.8.5 | KPBAA1705_RS15065 or WP_002911537.1 | -
isohexadecanoyl-Phosphatidylglycerophosphate phosphohydrolase | H2O + Phosphatidylglycerophosphate (14-methylpentadecanoyl, iso-C16) → Phosphatidylglycerol (14-methylpentadecanoyl, iso-C16) + phosphate | cytoplasm | 3.1.3.27 | WP_004191729.1 or KPBAA1705_RS17620 | -
isohexadecanoyl-CDPdiacylglycerol-serine O-phosphatidyltransferase | CDP-1,2-diisohexadecanoylglycerol (14-methyl-pentadecanoyl, iso-C16) + L-serine → CMP + H+ + Phosphatidylserine (14-methyl-pentadecanoyl, iso-C16) | cytoplasm | 2.7.8.8 | KPBAA1705_RS26645 | -
isohexadecanoyl-phosphatidylserine decarboxylase | H+ + Phosphatidylserine (14-methyl-pentadecanoyl, iso-C16) → CO2 + Phosphatidylethanolamine (14-methyl-pentadecanoyl, iso-C16) | cytoplasm | 4.1.1.65 | KPBAA1705_RS10690 | -
isoheptadecanoyl-glycerol-3-phosphate O-acyltransferase | Glycerol 3-phosphate + fa11coa, Iso-C17:0 CoA Isoheptadecanoyl-CoA → 1-isoheptadecanoyl-sn-glycerol 3-phosphate (15-methyl-hexadecanoyl, iso-C17) + CoA | cytoplasm | 2.3.1.15 | KPBAA1705_RS16545 or WP_002916866.1 or (KPBAA1705_RS23485 and KPBAA1705_RS0128030) | -
isoheptadecanoyl-1-acylglycerol-3-phosphate O-acyltransferase | 1-isoheptadecanoyl-sn-glycerol 3-phosphate (15-methyl-hexadecanoyl, iso-C17) + fa11coa, Iso-C17:0 CoA Isoheptadecanoyl-CoA → CoA + 1,2-diisoheptadecanoyl-sn-glycerol 3-phosphate (15-methyl-hexadecanoyl, iso-C17) | cytoplasm | 2.3.1.51 | KPBAA1705_RS23625 or WP_002916826.1 | -
isoheptadecanoyl-phosphatidate cytidylyltransferase | CTP + H+ + 1,2-diisoheptadecanoyl-sn-glycerol 3-phosphate (15-methyl-hexadecanoyl, iso-C17) → CDP-1,2-diisoheptadecanoylglycerol (15-methyl-hexadecanoyl, iso-C17) + Diphosphate | cytoplasm | 2.7.7.41 | KPBAA1705_RS05320 or WP_002889318.1 | -
isoheptadecanoyl-CDPdiacylglycerolsn-glycerol-3-phosphate 3-phosphatidyltransferase | CDP-1,2-diisoheptadecanoylglycerol (15-methyl-hexadecanoyl, iso-C17) + Glycerol 3-phosphate → CMP + H+ + Phosphatidylglycerophosphate (15-methyl-hexadecanoyl, iso-C17) | cytoplasm | 2.7.8.5 | WP_002911537.1 or KPBAA1705_RS15065 | -
isoheptadecanoyl-Phosphatidylglycerophosphate phosphohydrolase | H2O + Phosphatidylglycerophosphate (15-methyl-hexadecanoyl, iso-C17) → Phosphatidylglycerol (15-methyl-hexadecanoyl, iso-C17) + phosphate | cytoplasm | 3.1.3.27 | KPBAA1705_RS17620 or WP_004191729.1 | -
isoheptadecanoyl-CDPdiacylglycerol-serine O-phosphatidyltransferase | CDP-1,2-diisoheptadecanoylglycerol (15-methyl-hexadecanoyl, iso-C17) + L-serine → CMP + H+ + Phosphatidylserine (15-methyl-hexadecanoyl, iso-C17) | cytoplasm | 2.7.8.8 | KPBAA1705_RS26645 | -
isoheptadecanoyl-phosphatidylserine decarboxylase | H+ + Phosphatidylserine (15-methyl-hexadecanoyl, iso-C17) → CO2 + Phosphatidylethanolamine (15-methyl-hexadecanoyl, iso-C17) | cytoplasm | 4.1.1.65 | KPBAA1705_RS10690 | -
glycerol-3-phosphate dehydrogenase (NADP) | Glycerol 3-phosphate + NADP+ → Dihydroxyacetone phosphate + H+ + NADPH | cytoplasm | 1.1.1.94 | KPBAA1705_RS15975 or KPBAA1705_RS15975 | -
glycerol-3-phosphate dehydrogenase (ubiquinone-8) | Glycerol 3-phosphate + Ubiquinone-8 → Dihydroxyacetone phosphate + Ubiquinol-8 | cytoplasm | 1.1.99.5 | WP_002920554.1 | -
glycerol-3-phosphate dehydrogenase (menaquinone-8) | Glycerol 3-phosphate + Menaquinone 8 → Dihydroxyacetone phosphate + Menaquinol 8 | cytoplasm | 1.1.99.5 | KPBAA1705_RS11100 or (KPBAA1705_RS21815 and (KPBAA1705_RS21820 or WP_004151111.1)) | -
glycerol-3-phosphate dehydrogenase (demethylmenaquinone-8) | 2-Demethylmenaquinone 8 + Glycerol 3-phosphate → 2-Demethylmenaquinol 8 + Dihydroxyacetone phosphate | cytoplasm | 1.1.99.5 | KPBAA1705_RS11100 or ((WP_004151111.1 or KPBAA1705_RS21820) and KPBAA1705_RS21815) | -
glycerol 3 phosphate dehydrogenase FAD irreversible | FAD + Glycerol 3-phosphate → Dihydroxyacetone phosphate + FADH2 | cytoplasm | - | KPBAA1705_RS21820 or WP_004151111.1 or KPBAA1705_RS11100 or KPBAA1705_RS21815 or WP_002920554.1 | -
Phosphatidylserine syntase (n-C14:0) | CDP-1,2-ditetradecanoylglycerol + L-serine → CMP + H+ + phosphatidylserine (ditetradecanoyl, n-C14:0) | cytoplasm | 2.7.8.8 | KPBAA1705_RS26645 | -
Phosphatidylserine decarboxylase (n-C14:0) | H+ + phosphatidylserine (ditetradecanoyl, n-C14:0) → CO2 + phosphatidylethanolamine (ditetradecanoyl, n-C14:0) | cytoplasm | 4.1.1.65 | KPBAA1705_RS10690 | -
N-Acyl-L-amino-acid amidohydrolase | N-Acyl-L-amino acid + H2O ⇌ R total + H+ + L-2-Amino acid | cytoplasm | - | WP_002913766.1 | -
6-carboxyhexanoate-CoA ligase | ATP + CoA + Pimelate → AMP + Pimeloyl-CoA + Diphosphate | cytoplasm | 6.2.1.14 | - | -
Choline Phosphate Cytididyltransferase | choline phosphate(1-) + CTP + H+ → CDPcholine + Diphosphate | cytoplasm | 2.7.7.15 | WP_071526609.1 | -
1-Alkyl-2-acylglycerol: choline phosphotransferase | 1-alkyl 2-acylglycerol + CDPcholine ⇌ 1-alkyl 2-acylglycerol 3-phosphocholine + CMP + H2O + H+ | cytoplasm | - | WP_004152903.1 | -
CDP-choline:1-alkyl-2-acetylglycerol cholinephosphotransferase | 1-Alkyl-2-acetyl-sn-glycerol + CDPcholine ⇌ 2-Acetyl-1-alkyl-sn-glycero-3-phosphocholine + CMP + H+ | cytoplasm | - | WP_004152903.1 | -
Choline-Phosphate Cytidylyltransferase | CTP + H+ + N-Trimethyl-2-aminoethylphosphonate → CMP-N-trimethyl-2-aminoethylphosphonate + Diphosphate | cytoplasm | 2.7.7.15 | WP_071526609.1 | -
diacylglycerol kinase (n-C12:0) | 1,2-Diacyl-sn-glycerol (didodecanoyl, n-C12:0) + ATP → ADP + H+ + 1,2-didodecanoyl-sn-glycerol 3-phosphate | cytoplasm | 2.7.1.107 | KPBAA1705_RS16540 or WP_002884819.1 | -
diacylglycerol kinase (n-C14:0) | 1,2-Diacyl-sn-glycerol (ditetradecanoyl, n-C14:0) + ATP → ADP + H+ + 1,2-ditetradecanoyl-sn-glycerol 3-phosphate | cytoplasm | 2.7.1.107 | WP_002884819.1 or KPBAA1705_RS16540 | -
diacylglycerol kinase (n-C14:1) | 1,2-Diacyl-sn-glycerol (ditetradec-7-enoyl, n-C14:1) + ATP → ADP + H+ + 1,2-ditetradec-7-enoyl-sn-glycerol 3-phosphate | cytoplasm | 2.7.1.107 | WP_002884819.1 or KPBAA1705_RS16540 | -
diacylglycerol kinase (n-C16:0) | 1,2-Diacyl-sn-glycerol (dihexadecanoyl, n-C16:0) + ATP → ADP + H+ + 1,2-dihexadecanoyl-sn-glycerol 3-phosphate | cytoplasm | 2.7.1.107 | WP_002884819.1 or KPBAA1705_RS16540 | -
diacylglycerol kinase (n-C16:1) | 1,2-Diacyl-sn-glycerol (dihexadec-9-enoyl, n-C16:1) + ATP → ADP + H+ + 1,2-dihexadec-9-enoyl-sn-glycerol 3-phosphate | cytoplasm | 2.7.1.107 | WP_002884819.1 or KPBAA1705_RS16540 | -
diacylglycerol kinase (n-C18:0) | 1,2-Diacyl-sn-glycerol (dioctadecanoyl, n-C18:0) + ATP → ADP + H+ + 1,2-dioctadecanoyl-sn-glycerol 3-phosphate | cytoplasm | 2.7.1.107 | KPBAA1705_RS16540 or WP_002884819.1 | -
diacylglycerol kinase (n-C18:1) | 1,2-Diacyl-sn-glycerol (dioctadec-11-enoyl, n-C18:1) + ATP → ADP + H+ + 1,2-dioctadec-11-enoyl-sn-glycerol 3-phosphate | cytoplasm | 2.7.1.107 | KPBAA1705_RS16540 or WP_002884819.1 | -
Ethanolamine-Phosphate Cytidylyltransferase | (2-Aminoethyl)phosphonate + CTP + H+ → CMP-2-aminoethylphosphonate + Diphosphate | cytoplasm | 2.7.7.14 | KPBAA1705_RS08435 | -
Glycerophosphodiester Phosphodiesterase (Glycerophosphocholine) | sn-Glycero-3-phosphocholine + H2O → Choline + Glycerol 3-phosphate + H+ | cytoplasm | 3.1.4.2, 3.1.4.46 | KPBAA1705_RS13380 or WP_002920785.1 or KPBAA1705_RS11190 or WP_002913018.1 or WP_002889724.1 or KPBAA1705_RS21805 | -
Choline dehydrogenase (NADP) | Choline + NADP+ ⇌ betaine aldehyde + H+ + NADPH | cytoplasm | - | WP_004151427.1 or WP_002904422.1 or WP_004217197.1 or KPBAA1705_RS11485 or KPBAA1705_RS02310 or KPBAA1705_RS06830 or WP_002901714.1 or WP_002886990.1 or KPBAA1705_RS01955 or KPBAA1705_RS19785 or KPBAA1705_RS03325 or WP_002901258.1 or KPBAA1705_RS20490 or WP_004173216.1 | -
Phosphatidylcholine:Sterol O-Acyltransferase | cholesterol + Phosphatidylcholine → lysophosphatidylcholine + cholesterol ester | cytoplasm | 2.3.1.43 | KPBAA1705_RS07825 or WP_004151700.1 or WP_004217942.1 | -
Lysolecithin 2,3-acylmutase | 2-Acyl-Sn-Glycero-3-Phosphocholine ⇌ lysophosphatidylcholine | cytoplasm | - | KPBAA1705_RS22855 or WP_002918370.1 | -
anteisoheptadecanoyl-Diacylglycerol kinase | 1,2-Dianteisoheptadecanoyl-sn-glycerol + ATP → ADP + H+ + 1,2-dianteisoheptadecanoyl-sn-glycerol 3-phosphate (14-methyl-hexadecanoyl, anteiso-C17) | cytoplasm | 2.7.1.107 | KPBAA1705_RS16540 or WP_002884819.1 | -
anteisopentadecanoyl-Diacylglycerol kinase | 1,2-Dianteisopentadecanoyl-sn-glycerol + ATP → ADP + H+ + 1,2-dianteisopentadecanoyl-sn-glycerol 3-phosphate (12-methyl-tetradecanoyl, anteiso-C15) | cytoplasm | 2.7.1.107 | WP_002884819.1 or KPBAA1705_RS16540 | -
isoheptadecanoyl-Diacylglycerol kinase | 1,2-Diisoheptadecanoyl-sn-glycerol + ATP → ADP + H+ + 1,2-diisoheptadecanoyl-sn-glycerol 3-phosphate (15-methyl-hexadecanoyl, iso-C17) | cytoplasm | 2.7.1.107 | KPBAA1705_RS16540 or WP_002884819.1 | -
isohexadecanoyl-Diacylglycerol kinase | 1,2-Diisohexadecanoyl-sn-glycerol + ATP → ADP + H+ + 1,2-diisohexadecanoyl-sn-glycerol 3-phosphate (14-methyl-pentadecanoyl, iso-C16) | cytoplasm | 2.7.1.107 | KPBAA1705_RS16540 or WP_002884819.1 | -
isopentadecanoyl-Diacylglycerol kinase | 1,2-Diisopentadecanoyl-sn-glycerol + ATP → ADP + H+ + 1,2-diisopentadecanoyl-sn-glycerol 3-phosphate (13-methyl-tetradecanoyl, iso-C15) | cytoplasm | 2.7.1.107 | KPBAA1705_RS16540 or WP_002884819.1 | -
isotetradecanoyl-Diacylglycerol kinase | 1,2-Diisotetradecanoyl-sn-glycerol + ATP → ADP + H+ + 1,2-diisotetradecanoyl-sn-glycerol 3-phosphate (12-methyl-tridecanoyl, iso-C14) | cytoplasm | 2.7.1.107 | WP_002884819.1 or KPBAA1705_RS16540 | -
Lysophospholipase L1 (2-acylglycerophosphoethanolamine, n-C12:0) | 1-Acyl-sn-glycero-3-phosphoethanolamine (n-C12:0) + H2O → laurate + sn-Glycero-3-phosphoethanolamine + H+ | cytoplasm | 3.1.1.5 | WP_002883412.1 or KPBAA1705_RS02590 | -
Glycerophosphodiester phosphodiesterase (Glycerophosphoethanolamine) | sn-Glycero-3-phosphoethanolamine + H2O → Ethanolamine + Glycerol 3-phosphate + H+ | cytoplasm | 3.1.4.46 | WP_002889724.1 or KPBAA1705_RS11190 or WP_002913018.1 or KPBAA1705_RS13380 or WP_002920785.1 or KPBAA1705_RS21805 | -
Lysophospholipase L1 (2-acylglycerophosphoethanolamine, n-C14:0) | 1-Acyl-sn-glycero-3-phosphoethanolamine (n-C14:0) + H2O → sn-Glycero-3-phosphoethanolamine + H+ + tetradecanoate (n-C14:0) | cytoplasm | 3.1.1.5 | KPBAA1705_RS02590 or WP_002883412.1 | -
Lysophospholipase L1 (2-acylglycerophosphoethanolamine, n-C14:1) | 1-Acyl-sn-glycero-3-phosphoethanolamine (n-C14:1) + H2O → sn-Glycero-3-phosphoethanolamine + H+ + tetradecenoate (n-C14:1) | cytoplasm | 3.1.1.5 | WP_002883412.1 or KPBAA1705_RS02590 | -
Lysophospholipase L1 (2-acylglycerophosphoethanolamine, n-C16:0) | 1-Acyl-sn-glycero-3-phosphoethanolamine (n-C16:0) + H2O → sn-Glycero-3-phosphoethanolamine + H+ + Hexadecanoate (n-C16:0) | cytoplasm | 3.1.1.5 | KPBAA1705_RS02590 or WP_002883412.1 | -
Lysophospholipase L1 (2-acylglycerophosphoethanolamine, n-C16:1) | 1-Acyl-sn-glycero-3-phosphoethanolamine (n-C16:1) + H2O → sn-Glycero-3-phosphoethanolamine + H+ + Hexadecenoate (n-C16:1) | cytoplasm | 3.1.1.5 | KPBAA1705_RS02590 or WP_002883412.1 | -
Lysophospholipase L1 (2-acylglycerophosphoethanolamine, n-C18:0) | 1-Acyl-sn-glycero-3-phosphoethanolamine (n-C18:0) + H2O → sn-Glycero-3-phosphoethanolamine + H+ + octadecanoate (n-C18:0) | cytoplasm | 3.1.1.5 | KPBAA1705_RS02590 or WP_002883412.1 | -
Lysophospholipase L1 (2-acylglycerophosphoethanolamine, n-C18:1) | 1-Acyl-sn-glycero-3-phosphoethanolamine (n-C18:1) + H2O → sn-Glycero-3-phosphoethanolamine + H+ + octadecenoate (n-C18:1) | cytoplasm | 3.1.1.5 | KPBAA1705_RS02590 or WP_002883412.1 | -
Lysophospholipase L1 (2-acylglycerophosphoglycerol, n-C12:0) | 1-Acyl-sn-glycero-3-phosphoglycerol (n-C12:0) + H2O → laurate + Glycerophosphoglycerol + H+ | cytoplasm | 3.1.1.5 | KPBAA1705_RS02590 or WP_002883412.1 | -
Glycerophosphodiester phosphodiesterase (Glycerophosphoglycerol) | Glycerophosphoglycerol + H2O → Glycerol 3-phosphate + Glycerol + H+ | cytoplasm | 3.1.4.46 | WP_002920785.1 or KPBAA1705_RS13380 or WP_002889724.1 or WP_002913018.1 or KPBAA1705_RS11190 or KPBAA1705_RS21805 | -
Lysophospholipase L1 (2-acylglycerophosphoglycerol, n-C14:0) | 1-Acyl-sn-glycero-3-phosphoglycerol (n-C14:0) + H2O → Glycerophosphoglycerol + H+ + tetradecanoate (n-C14:0) | cytoplasm | 3.1.1.5 | KPBAA1705_RS02590 or WP_002883412.1 | -
Lysophospholipase L1 (2-acylglycerophosphoglycerol, n-C14:1) | 1-Acyl-sn-glycero-3-phosphoglycerol (n-C14:1) + H2O → Glycerophosphoglycerol + H+ + tetradecenoate (n-C14:1) | cytoplasm | 3.1.1.5 | KPBAA1705_RS02590 or WP_002883412.1 | -
Lysophospholipase L1 (2-acylglycerophosphoglycerol, n-C16:0) | 1-Acyl-sn-glycero-3-phosphoglycerol (n-C16:0) + H2O → Glycerophosphoglycerol + H+ + Hexadecanoate (n-C16:0) | cytoplasm | 3.1.1.5 | KPBAA1705_RS02590 or WP_002883412.1 | -
Lysophospholipase L1 (2-acylglycerophosphoglycerol, n-C16:1) | 1-Acyl-sn-glycero-3-phosphoglycerol (n-C16:1) + H2O → Glycerophosphoglycerol + H+ + Hexadecenoate (n-C16:1) | cytoplasm | 3.1.1.5 | KPBAA1705_RS02590 or WP_002883412.1 | -
Lysophospholipase L1 (2-acylglycerophosphoglycerol, n-C18:0) | 1-Acyl-sn-glycero-3-phosphoglycerol (n-C18:0) + H2O → Glycerophosphoglycerol + H+ + octadecanoate (n-C18:0) | cytoplasm | 3.1.1.5 | WP_002883412.1 or KPBAA1705_RS02590 | -
Lysophospholipase L1 (2-acylglycerophosphoglycerol, n-C18:1) | 1-Acyl-sn-glycero-3-phosphoglycerol (n-C18:1) + H2O → Glycerophosphoglycerol + H+ + octadecenoate (n-C18:1) | cytoplasm | 3.1.1.5 | KPBAA1705_RS02590 or WP_002883412.1 | -
Lysophospholipase L2 (2-acylglycerophosphotidate, n-C12:0) | 2-dodecanoyl-sn-glycerol 3-phosphate + H2O → laurate + Glycerol 3-phosphate + 2 H+ | cytoplasm | 3.1.1.5 | WP_002883412.1 or KPBAA1705_RS02590 | -
Lysophospholipase L2 (2-acylglycerophosphotidate, n-C14:0) | 2-tetradecanoyl-sn-glycerol 3-phosphate + H2O → Glycerol 3-phosphate + 2 H+ + tetradecanoate (n-C14:0) | cytoplasm | 3.1.1.5 | KPBAA1705_RS02590 or WP_002883412.1 | -
Lysophospholipase L2 (2-acylglycerophosphotidate, n-C14:1) | 2-tetradec-7-enoyl-sn-glycerol 3-phosphate + H2O → Glycerol 3-phosphate + 2 H+ + tetradecenoate (n-C14:1) | cytoplasm | 3.1.1.5 | WP_002883412.1 or KPBAA1705_RS02590 | -
Lysophospholipase L2 (2-acylglycerophosphotidate, n-C16:0) | 2-hexadecanoyl-sn-glycerol 3-phosphate + H2O → Glycerol 3-phosphate + 2 H+ + Hexadecanoate (n-C16:0) | cytoplasm | 3.1.1.5 | WP_002883412.1 or KPBAA1705_RS02590 | -
Lysophospholipase L2 (2-acylglycerophosphotidate, n-C16:1) | 2-hexadec-9-enoyl-sn-glycerol 3-phosphate + H2O → Glycerol 3-phosphate + 2 H+ + Hexadecenoate (n-C16:1) | cytoplasm | 3.1.1.5 | KPBAA1705_RS02590 or WP_002883412.1 | -
Lysophospholipase L2 (2-acylglycerophosphotidate, n-C18:0) | 2-octadecanoyl-sn-glycerol 3-phosphate + H2O → Glycerol 3-phosphate + 2 H+ + octadecanoate (n-C18:0) | cytoplasm | 3.1.1.5 | KPBAA1705_RS02590 or WP_002883412.1 | -
Lysophospholipase L2 (2-acylglycerophosphotidate, n-C18:1) | 2-octadec-11-enoyl-sn-glycerol 3-phosphate + H2O → Glycerol 3-phosphate + 2 H+ + octadecenoate (n-C18:1) | cytoplasm | 3.1.1.5 | WP_002883412.1 or KPBAA1705_RS02590 | -
Lysophospholipase L2 (2-acylglycerophosphoethanolamine, n-C12:0) | 2-Acyl-sn-glycero-3-phosphoethanolamine (n-C12:0) + H2O → laurate + sn-Glycero-3-phosphoethanolamine + H+ | cytoplasm | 3.1.1.5 | KPBAA1705_RS02590 or WP_002883412.1 | -
Lysophospholipase L2 (2-acylglycerophosphoethanolamine, n-C14:0) | 2-Acyl-sn-glycero-3-phosphoethanolamine (n-C14:0) + H2O → sn-Glycero-3-phosphoethanolamine + H+ + tetradecanoate (n-C14:0) | cytoplasm | 3.1.1.5 | WP_002883412.1 or KPBAA1705_RS02590 | -
Lysophospholipase L2 (2-acylglycerophosphoethanolamine, n-C14:1) | 2-Acyl-sn-glycero-3-phosphoethanolamine (n-C14:1) + H2O → sn-Glycero-3-phosphoethanolamine + H+ + tetradecenoate (n-C14:1) | cytoplasm | 3.1.1.5 | WP_002883412.1 or KPBAA1705_RS02590 | -
Lysophospholipase L2 (2-acylglycerophosphoethanolamine, n-C16:0) | 2-Acyl-sn-glycero-3-phosphoethanolamine (n-C16:0) + H2O → sn-Glycero-3-phosphoethanolamine + H+ + Hexadecanoate (n-C16:0) | cytoplasm | 3.1.1.5 | WP_002883412.1 or KPBAA1705_RS02590 | -
Lysophospholipase L2 (2-acylglycerophosphoethanolamine, n-C16:1) | 2-Acyl-sn-glycero-3-phosphoethanolamine (n-C16:1) + H2O → sn-Glycero-3-phosphoethanolamine + H+ + Hexadecenoate (n-C16:1) | cytoplasm | 3.1.1.5 | WP_002883412.1 or KPBAA1705_RS02590 | -
Lysophospholipase L2 (2-acylglycerophosphoethanolamine, n-C18:0) | 2-Acyl-sn-glycero-3-phosphoethanolamine (n-C18:0) + H2O → sn-Glycero-3-phosphoethanolamine + H+ + octadecanoate (n-C18:0) | cytoplasm | 3.1.1.5 | KPBAA1705_RS02590 or WP_002883412.1 | -
Lysophospholipase L2 (2-acylglycerophosphoethanolamine, n-C18:1) | 2-Acyl-sn-glycero-3-phosphoethanolamine (n-C18:1) + H2O → sn-Glycero-3-phosphoethanolamine + H+ + octadecenoate (n-C18:1) | cytoplasm | 3.1.1.5 | WP_002883412.1 or KPBAA1705_RS02590 | -
Lysophospholipase L2 (2-acylglycerophosphoglycerol, n-C12:0) | 2-Acyl-sn-glycero-3-phosphoglycerol (n-C12:0) + H2O → laurate + Glycerophosphoglycerol + H+ | cytoplasm | 3.1.1.5 | KPBAA1705_RS02590 or WP_002883412.1 | -
Lysophospholipase L2 (2-acylglycerophosphoglycerol, n-C14:0) | 2-Acyl-sn-glycero-3-phosphoglycerol (n-C14:0) + H2O → Glycerophosphoglycerol + H+ + tetradecanoate (n-C14:0) | cytoplasm | 3.1.1.5 | WP_002883412.1 or KPBAA1705_RS02590 | -
Lysophospholipase L2 (2-acylglycerophosphoglycerol, n-C14:1) | 2-Acyl-sn-glycero-3-phosphoglycerol (n-C14:1) + H2O → Glycerophosphoglycerol + H+ + tetradecenoate (n-C14:1) | cytoplasm | 3.1.1.5 | WP_002883412.1 or KPBAA1705_RS02590 | -
Lysophospholipase L2 (2-acylglycerophosphoglycerol, n-C16:0) | 2-Acyl-sn-glycero-3-phosphoglycerol (n-C16:0) + H2O → Glycerophosphoglycerol + H+ + Hexadecanoate (n-C16:0) | cytoplasm | 3.1.1.5 | WP_002883412.1 or KPBAA1705_RS02590 | -
Lysophospholipase L2 (2-acylglycerophosphoglycerol, n-C16:1) | 2-Acyl-sn-glycero-3-phosphoglycerol (n-C16:1) + H2O → Glycerophosphoglycerol + H+ + Hexadecenoate (n-C16:1) | cytoplasm | 3.1.1.5 | KPBAA1705_RS02590 or WP_002883412.1 | -
Lysophospholipase L2 (2-acylglycerophosphoglycerol, n-C18:0) | 2-Acyl-sn-glycero-3-phosphoglycerol (n-C18:0) + H2O → Glycerophosphoglycerol + H+ + octadecanoate (n-C18:0) | cytoplasm | 3.1.1.5 | WP_002883412.1 or KPBAA1705_RS02590 | -
Lysophospholipase L2 (2-acylglycerophosphoglycerol, n-C18:1) | 2-Acyl-sn-glycero-3-phosphoglycerol (n-C18:1) + H2O → Glycerophosphoglycerol + H+ + octadecenoate (n-C18:1) | cytoplasm | 3.1.1.5 | WP_002883412.1 or KPBAA1705_RS02590 | -
Serine-phosphoethanolamine ethanolaminephosphohydrolase | H2O + Serine phosphoethanolamine ⇌ O-phosphonatoethanaminium(1-) + H+ + L-serine | cytoplasm | - | KPBAA1705_RS01970 or KPBAA1705_RS23575 | -
Phosphoethanolamine Cytidyltransferase | CTP + O-phosphonatoethanaminium(1-) + H+ → CDP-ethanolamine(1-) + Diphosphate | cytoplasm | 2.7.7.14 | KPBAA1705_RS08435 | -
Alkyl Acylglycerol Phosphoethanolamine Transferase | 1-alkyl 2-acylglycerol + CDP-ethanolamine(1-) + H+ → 1-alkyl 2-acylglycerol 3-phosphoethanolamine + CMP + H2O | cytoplasm | - | WP_002888562.1 or KPBAA1705_RS12790 | -
S-Adenosyl-L-Methionine:Ethanolamine-Phosphate N-Methyltransferase | S-Adenosyl-L-methionine + O-phosphonatoethanaminium(1-) ⇌ N-methylethanolaminium phosphate(1-) + S-Adenosyl-L-homocysteine + H+ | cytoplasm | 2.1.1.103 | WP_004150429.1 | -
CTP:N-methylethanolamine-phosphate cytidylyltransferase | N-methylethanolaminium phosphate(1-) + CTP + H+ ⇌ CDP-N-methylethanolamine + Diphosphate | cytoplasm | - | WP_004151063.1 or KPBAA1705_RS25435 | -

Subsystem: Glycerophospholipid metabolism